Genome-scale model of Yarrowia lipolytica W29 (yhong075-sketch/iyali26_gem): Glutathione metabolism
Organism: Yarrowia lipolytica
11 reactions and 11 genes.

- 2 H2O + ATP + 5-oxoproline => phosphate + L-glutamate + ADP in the cytoplasm. 5-oxo-L-proline amidohydrolase (ATP-hydrolysing) (EC 3.5.2.9), encoded by YALI1_E03039g.
- L-glutamate + ATP + L-cysteine => H+_p+1 + phosphate + ADP + L-gamma-glutamyl-L-cysteine in the cytoplasm. gamma-glutamylcysteine synthetase (EC 6.3.2.2), encoded by YALI1_E35520g.
- H+_p+1 + NADPH + glutathione disulfide => NADP(+)_C21H28N7O17P3 + 2 glutathione in the cytoplasm. glutathione oxidoreductase (EC 1.8.1.7), encoded by YALI1_B17838g or (YALI1_C06951g and COBRAProtein374).
- L-alanine + glutathione => L-cysteinylglycine + L-gamma-glutamyl-L-alanine in the cytoplasm. g-glutamyltransferase (EC 2.3.2.2), encoded by YALI1_C15945g.
- H2O + glutathione <=> L-glutamate + L-cysteinylglycine in the cytoplasm. glutathione gamma-glutamylaminopeptidase (EC 3.4.19.13, 2.3.2.2, 3.4.19.-), encoded by YALI1_C15945g or YALI1_C28621g.
- hydrogen peroxide + 2 glutathione <=> 2 H2O + glutathione disulfide in the cytoplasm. glutathione peridoxase (EC 1.11.1.9), encoded by YALI1_C06951g or YALI1_E02906g.
- H2O + glutathione => L-glutamate + Cys-Gly in the cytoplasm. glutathione gamma-glutamylaminopeptidase (EC 2.3.2.2, 3.4.19.-, 3.4.19.13), encoded by YALI1_C15945g or YALI1_C28621g.
- H2O + Cys-Gly <=> L-glycine + L-cysteine in the cytoplasm. L-cysteinylglycine dipeptidase (EC 3.4.11.1, 3.4.13.18, 3.4.11.-, 3.4.11.2, 3.4.13.-, 3.4.11.23), encoded by YALI1_F23706g.
- ATP + L-glycine + L-gamma-glutamyl-L-cysteine + H+_p+1 => phosphate + ADP + glutathione in the cytoplasm. glutathione synthetase (EC 6.3.2.3), encoded by YALI1_C25029g.
- H+_p+1 + NADPH + glutathione disulfide => NADP(+)_C21H28N7O17P3 + 2 glutathione in the mitochondria. glutathione oxidoreductase (EC 1.8.1.7), encoded by COBRAProtein374 and YALI1_F28092g.
- hydrogen peroxide + 2 glutathione <=> 2 H2O + glutathione disulfide in the mitochondria. glutathione peroxidase, mitochondria (EC 1.11.1.9), encoded by YALI1_F28092g.

Genes: YALI1_C15945g, YALI1_E35520g, YALI1_B17838g, YALI1_C06951g, COBRAProtein374, YALI1_F28092g, YALI1_E02906g, YALI1_C25029g, YALI1_E03039g, YALI1_C28621g, YALI1_F23706g